Cardiolipin Biosynthesis CL(a-13:0/i-20:0/i-22:0/i-14:0)[rac] (SMP0477925)

Organism: Homo sapiens
Category: Metabolite Pathway / Metabolic

Description
Cardiolipin (CL) is an important component of the inner mitochondrial membrane where it constitutes about 20% of the total lipid composition. It is essential for the optimal function of numerous enzymes that are involved in mitochondrial energy metabolism (Wikipedia). Cardiolipin biosynthesis occurs mainly in the mitochondria, but there also exists an alternative synthesis route for CDP-diacylglycerol that takes place in the endoplasmic reticulum. This second route may supplement this pathway. All membrane-localized enzymes are coloured dark green in the image. First, dihydroxyacetone phosphate (or glycerone phosphate) from glycolysis is used by the cytosolic enzyme glycerol-3-phosphate dehydrogenase [NAD(+)] to synthesize sn-glycerol 3-phosphate. Second, the mitochondrial outer membrane enzyme glycerol-3-phosphate acyltransferase esterifies an acyl-group to the sn-1 position of sn-glycerol 3-phosphate to form 1-acyl-sn-glycerol 3-phosphate (lysophosphatidic acid or LPA). Third, the enzyme 1-acyl-sn-glycerol-3-phosphate acyltransferase converts LPA into phosphatidic acid (PA or 1,2-diacyl-sn-glycerol 3-phosphate) by esterifying an acyl-group to the sn-2 position of the glycerol backbone. PA is then transferred to the inner mitochondrial membrane to continue cardiolipin synthesis. Fourth, magnesium-dependent phosphatidate cytidylyltransferase catalyzes the conversion of PA into CDP-diacylglycerol. Fifth, CDP-diacylglycerol--glycerol-3-phosphate 3-phosphatidyltransferase synthesizes phosphatidylglycerophosphate (PGP). Sixth, phosphatidylglycerophosphatase and protein-tyrosine phosphatase dephosphorylates PGP to form phosphatidylglycerol (PG). Last, cardiolipin synthase catalyzes the synthesis of cardiolipin by transferring a phosphatidyl group from a second CDP-diacylglycerol to PG. It requires a divalent metal cation cofactor.

Proteins
Glycerol-3-phosphate dehydrogenase [NAD(+)], cytoplasmic (GPD1, P21695); 1-Acyl-sn-glycerol-3-phosphate acyltransferase epsilon (AGPAT5, Q9NUQ2); Phosphatidate cytidylyltransferase 2 (CDS2, O95674); CDP-diacylglycerol--glycerol-3-phosphate 3-phosphatidyltransferase, mitochondrial (PGS1, Q32NB8); Phosphatidylglycerophosphatase and protein-tyrosine phosphatase 1 (PTPMT1, Q8WUK0); Cardiolipin synthase (CRLS1, Q9UJA2); Glycerol-3-phosphate acyltransferase

Genes in the diagram
GPAM

Metabolites
Anteisotridecanoyl-CoA; CDP-DG(a-13:0/i-20:0); CDP-DG(i-22:0/i-14:0); Coenzyme A; Cytidine monophosphate; Cytidine triphosphate; Dihydroxyacetone phosphate; Glycerol 3-phosphate; Hydrogen Ion; Isoeicosanoyl-CoA; LysoPA(a-13:0/0:0); NAD; NADH; PA(a-13:0/i-20:0); PG(16:0/16:0); PGP(a-13:0/i-20:0); Phosphate; Pyrophosphate; Water

Reactions among these elements
1. Dihydroxyacetone phosphate + NADH => Glycerol 3-phosphate + NAD; catalyst: Glycerol-3-phosphate dehydrogenase [NAD(+)], cytoplasmic (GPD1)
2. Anteisotridecanoyl-CoA + Glycerol 3-phosphate => Coenzyme A + LysoPA(a-13:0/0:0); catalyst: Glycerol-3-phosphate acyltransferase (GPAM)
3. LysoPA(a-13:0/0:0) + Isoeicosanoyl-CoA => PA(a-13:0/i-20:0) + Coenzyme A; catalyst: 1-Acyl-sn-glycerol-3-phosphate acyltransferase epsilon (AGPAT5)
4. Cytidine triphosphate + PA(a-13:0/i-20:0) => Pyrophosphate + CDP-DG(a-13:0/i-20:0); catalyst: Phosphatidate cytidylyltransferase 2 (CDS2)
5. CDP-DG(a-13:0/i-20:0) + Glycerol 3-phosphate => PGP(a-13:0/i-20:0) + Cytidine monophosphate; catalyst: CDP-diacylglycerol--glycerol-3-phosphate 3-phosphatidyltransferase, mitochondrial (PGS1)

References
PMID 16678169, PMID 21173190, PMID 22409430, PMID 16460752, PMID 24549054, PMID 7772607, PMID 14702039, PMID 17974005